# Cysteine and methionine metabolism - Actinobacillus pleuropneumoniae AP76 (serotype 7)
KEGG pathway apa00270
Organism: Actinobacillus pleuropneumoniae AP76 (serotype 7) (Prokaryotes > Bacteria > other Gammaproteobacteria > Actinobacillus)
Derived from the reference map by orthology, which does not show that the pathway is active here.
Class: Metabolism > Amino acid metabolism

## Methionine biosynthesis, aspartate => homoserine => methionine (module M00017, complete in this genome)
1. L-Aspartate => 4-Phospho-L-aspartate. ATP + L-Aspartate <=> ADP + 4-Phospho-L-aspartate (R00480, EC 2.7.2.4). Catalysed by aspartate kinase: lysC (APP7_0752); bifunctional aspartokinase / homoserine dehydrogenase 1: thrA (APP7_0252).
2. 4-Phospho-L-aspartate => L-Aspartate 4-semialdehyde. L-Aspartate 4-semialdehyde + Orthophosphate + NADP+ <=> 4-Phospho-L-aspartate + NADPH + H+ (R02291, EC 1.2.1.11). Catalysed by aspartate-semialdehyde dehydrogenase: asd (APP7_0005).
3. L-Aspartate 4-semialdehyde <=> L-Homoserine. L-Homoserine + NAD+ <=> L-Aspartate 4-semialdehyde + NADH + H+ (R01773, EC 1.1.1.3). Catalysed by bifunctional aspartokinase / homoserine dehydrogenase 1: thrA. Alternatively: L-Homoserine + NADP+ <=> L-Aspartate 4-semialdehyde + NADPH + H+ (R01775, EC 1.1.1.3). Catalysed by bifunctional aspartokinase / homoserine dehydrogenase 1: thrA.
4. L-Homoserine <=> O-Succinyl-L-homoserine. Succinyl-CoA + L-Homoserine <=> CoA + O-Succinyl-L-homoserine (R01777, EC 2.3.1.46). Catalysed by homoserine O-acetyltransferase/O-succinyltransferase: metX (APP7_0516).
5. O-Succinyl-L-homoserine => L-Cystathionine. O-Succinyl-L-homoserine + L-Cysteine <=> L-Cystathionine + Succinate (R03260, EC 2.5.1.48). Catalysed by cystathionine gamma-synthase: metB (APP7_0723).
6. From the product of step 3: L-Homoserine => O-Phospho-L-homoserine. ATP + L-Homoserine <=> ADP + O-Phospho-L-homoserine (R01771, EC 2.7.1.39). Catalysed by homoserine kinase: thrB (APP7_0251).
7. O-Phospho-L-homoserine => L-Cystathionine. Reaction R13363. No gene is listed for this step.
8. L-Cystathionine => L-Homocysteine. L-Cystathionine + H2O <=> L-Homocysteine + Ammonia + Pyruvate (R01286, EC 4.4.1.13). Catalysed by cysteine-S-conjugate beta-lyase: metC (APP7_0325).
9. L-Homocysteine => L-Methionine. 5-Methyltetrahydropteroyltri-L-glutamate + L-Homocysteine <=> Tetrahydropteroyltri-L-glutamate + L-Methionine (R04405, EC 2.1.1.14). Catalysed by 5-methyltetrahydropteroyltriglutamate--homocysteine methyltransferase: metE (APP7_1214).

## Cysteine biosynthesis, serine => cysteine (module M00021, complete in this genome)
1. L-Serine <=> O-Acetyl-L-serine. L-Serine + Acetyl-CoA <=> O-Acetyl-L-serine + CoA (R00586, EC 2.3.1.30). Catalysed by serine O-acetyltransferase: cysE (APP7_1571).
2. O-Acetyl-L-serine + Hydrogen sulfide => L-Cysteine. O-Acetyl-L-serine + Hydrogen sulfide <=> L-Cysteine + Acetate (R00897, EC 2.5.1.47). Catalysed by cysteine synthase: cysK (APP7_0250).

## Cysteine biosynthesis, methionine => cysteine (module M00609, partly present)
1. L-Methionine => S-Adenosyl-L-methionine. Orthophosphate + Diphosphate + S-Adenosyl-L-methionine <=> ATP + L-Methionine + H2O (R00177, EC 2.5.1.6). Catalysed by S-adenosylmethionine synthetase: metK (APP7_1138).
2. S-Adenosyl-L-methionine => S-Adenosyl-L-homocysteine. Reaction R10404. No gene is listed for this step.
3. S-Adenosyl-L-homocysteine => S-Ribosyl-L-homocysteine. S-Adenosyl-L-homocysteine + H2O <=> S-Ribosyl-L-homocysteine + Adenine (R00194, EC 3.2.2.9). Catalysed by adenosylhomocysteine nucleosidase: mtn (APP7_1699).
4. S-Ribosyl-L-homocysteine => L-Homocysteine. S-Ribosyl-L-homocysteine <=> (S)-4,5-Dihydroxypentane-2,3-dione + L-Homocysteine (R01291, EC 4.4.1.21). Catalysed by S-ribosylhomocysteine lyase: luxS (APP7_1267).
5. L-Homocysteine => L-Cystathionine. Reaction R10305. No gene is listed for this step.
6. L-Cystathionine <=> L-Cysteine. Reaction R01001. No gene is listed for this step.

## Further reactions
* 5'-Methylthioadenosine => 5-Methylthio-D-ribose. 5'-Methylthioadenosine + H2O <=> Adenine + 5-Methylthio-D-ribose (R01401, EC 3.2.2.9). Catalysed by adenosylhomocysteine nucleosidase: mtn.
* 5'-Methylthioadenosine => S-Methyl-5-thio-D-ribose 1-phosphate. 5'-Methylthioadenosine + Orthophosphate <=> Adenine + S-Methyl-5-thio-D-ribose 1-phosphate (R01402, EC 2.4.2.28). Catalysed by purine-nucleoside/S-methyl-5'-thioadenosine phosphorylase / adenosine deaminase: APP7_0455.
* Methanethiol => L-Methionine. O-Acetyl-L-homoserine + Methanethiol <=> L-Methionine + Acetate (R00651, EC 2.5.1.49). Catalysed by O-acetylhomoserine (thiol)-lyase: APP7_0743.
* L-Homoserine => O-Acetyl-L-homoserine. Acetyl-CoA + L-Homoserine <=> CoA + O-Acetyl-L-homoserine (R01776, EC 2.3.1.31). Catalysed by homoserine O-acetyltransferase/O-succinyltransferase: metX.
* O-Acetyl-L-homoserine => L-Homocysteine. O-Acetyl-L-homoserine + Hydrogen sulfide <=> L-Homocysteine + Acetate (R01287, EC 2.5.1.49). Catalysed by O-acetylhomoserine (thiol)-lyase: APP7_0743.
* O-Acetyl-L-homoserine => L-Homocysteine. O-Acetyl-L-homoserine + Thiosulfate + Thioredoxin + H+ <=> L-Homocysteine + Sulfite + Thioredoxin disulfide + Acetate (R02026). Catalysed by cystathionine gamma-synthase: metB; O-acetylhomoserine (thiol)-lyase: APP7_0743.
* O-Acetyl-L-homoserine => L-Cystathionine. O-Acetyl-L-homoserine + L-Cysteine <=> L-Cystathionine + Acetate (R03217, EC 2.5.1.48). Catalysed by cystathionine gamma-synthase: metB.
* O-Succinyl-L-homoserine => 2-Oxobutanoate. O-Succinyl-L-homoserine + H2O <=> 2-Oxobutanoate + Succinate + Ammonia (R00999, EC 2.5.1.48). Catalysed by cystathionine gamma-synthase: metB.
* 2-Oxobutanoate <=> (S)-2-Aminobutanoate. (S)-2-Aminobutanoate + 2-Oxoglutarate <=> 2-Oxobutanoate + L-Glutamate (R10991, EC 2.6.1.42). Catalysed by branched-chain amino acid aminotransferase: ilvE (APP7_0072).
* (S)-2-Aminobutanoate => gamma-L-Glutamyl-L-2-aminobutyrate. ATP + L-Glutamate + (S)-2-Aminobutanoate <=> ADP + Orthophosphate + gamma-L-Glutamyl-L-2-aminobutyrate (R10993, EC 6.3.2.2). Catalysed by glutamate---cysteine ligase: gshA (APP7_1525).
* O-Succinyl-L-homoserine => L-Homocysteine. O-Succinyl-L-homoserine + Hydrogen sulfide <=> L-Homocysteine + Succinate (R01288, EC 2.5.1.48). Catalysed by cystathionine gamma-synthase: metB.
* L-Cysteine <=> Pyruvate. L-Cysteine + H2O <=> Hydrogen sulfide + Pyruvate + Ammonia (R00782, EC 4.4.1.13). Catalysed by cysteine-S-conjugate beta-lyase: metC.
* 3-Sulfino-L-alanine => 3-Sulfinylpyruvate. 3-Sulfino-L-alanine + 2-Oxoglutarate <=> 3-Sulfinylpyruvate + L-Glutamate (R02619, EC 2.6.1.1). Catalysed by aspartate aminotransferase: aspC (APP7_0702).
* L-Cysteine <=> Mercaptopyruvate. L-Cysteine + 2-Oxoglutarate <=> Mercaptopyruvate + Glutamate (R00896, EC 2.6.1.1). Catalysed by aspartate aminotransferase: aspC.
* L-Cysteate <=> 3-Sulfopyruvate. L-Cysteate + 2-Oxoglutarate <=> 3-Sulfopyruvate + L-Glutamate (R02433, EC 2.6.1.1). Catalysed by aspartate aminotransferase: aspC.
* L-Cysteine <=> D-Cysteine (R00903, EC 5.1.1.10). Catalysed by amino-acid racemase: APP7_1359.
* L-Cystine => Thiocysteine. L-Cystine + H2O <=> Pyruvate + Ammonia + Thiocysteine (R02408, EC 4.4.1.13). Catalysed by cysteine-S-conjugate beta-lyase: metC.
* L-Serine => Dehydroalanine. L-Serine <=> Dehydroalanine + H2O (R00590, EC 4.3.1.17). Catalysed by L-serine dehydratase: sdaA (APP7_0915).
* O-Phospho-L-serine <=> 3-Phosphonooxypyruvate. O-Phospho-L-serine + 2-Oxoglutarate <=> 3-Phosphonooxypyruvate + L-Glutamate (R04173, EC 2.6.1.52). Catalysed by phosphoserine aminotransferase: serC (APP7_0744).
* 3-Phosphonooxypyruvate <=> 3-Phospho-D-glycerate. 3-Phospho-D-glycerate + NAD+ <=> 3-Phosphonooxypyruvate + NADH + H+ (R01513, EC 1.1.1.95). Catalysed by D-3-phosphoglycerate dehydrogenase / 2-oxoglutarate reductase: serA (APP7_1457).
* O-Phospho-L-serine => L-Cysteine. O-Phospho-L-serine + Hydrogen sulfide <=> L-Cysteine + Orthophosphate (R07274, EC 2.5.1.47). Catalysed by cysteine synthase: cysK.
* (2R)-3-Sulfolactate <=> 3-Sulfopyruvate. (2R)-3-Sulfolactate + NAD+ <=> 3-Sulfopyruvate + NADH + H+ (R07136, EC 1.1.1.37). Catalysed by malate dehydrogenase: mdh (APP7_1347).

## Modules complete in this genome
* Cysteine biosynthesis, serine => cysteine (M00021)
* Methionine biosynthesis, aspartate => homoserine => methionine (M00017)
